Inorganic Ion Transport and Metabolism in an organism or community that the file does not name
Subsystem of iThom (maureencarey/paradigm), a genome-scale metabolic model of an organism or community that the file does not name. It holds 10 reactions and 2 genes.
The model file names no subsystems; reactions are grouped by the subsystem or pathway that their identifiers have in BiGG, VMH, KEGG or MetaCyc, so a group may be only a fragment of its pathway.

- 4 Fe2+ + 4 H+ + O2 -> 4 Iron (Fe3+) + 2 H2O in the cytoplasm. Ferroxidase (EC 1.16.3.1), encoded by THOM_0826 or THOM_1399.
- ATP [cytoplasm] + Cu+ [cytoplasm] + H2O [cytoplasm] -> ADP [cytoplasm] + Cu+ [extracellular] + H+ [cytoplasm] + Phosphate [cytoplasm]. Copper (Cu +1) ABC transporter (periplasm) (EC 3.6.3.54), no gene assigned.
- ATP [cytoplasm] + Ferrichrome [extracellular] + H2O [cytoplasm] -> ADP [cytoplasm] + Ferrichrome [cytoplasm] + H+ [cytoplasm] + Phosphate [cytoplasm]. Ferrichrome transport via ABC system (periplasm) (EC 3.6.3.34), no gene assigned.
- ATP [cytoplasm] + Fe(III)hydroxamate [extracellular] + H2O [cytoplasm] -> ADP [cytoplasm] + Fe(III)hydroxamate [cytoplasm] + H+ [cytoplasm] + Phosphate [cytoplasm]. Ferric-dicitrate transport via ABC system (periplasm), no gene assigned.
- ATP [cytoplasm] + Generic ferrioxamine-Fe-III [extracellular] + H2O [cytoplasm] -> ADP [cytoplasm] + Generic ferrioxamine-Fe-III [cytoplasm] + H+ [cytoplasm] + Phosphate [cytoplasm]. Ferroxamine transport via ABC system (periplasm), no gene assigned.
- ATP [cytoplasm] + H2O [cytoplasm] + Salmochelin-S4-Fe-III [extracellular] -> ADP [cytoplasm] + H+ [cytoplasm] + Phosphate [cytoplasm] + Salmochelin-S4-Fe-III [cytoplasm]. Salmochelin S4 Fe III transport via ABC system periplasm, no gene assigned.
- ATP [cytoplasm] + H2O [cytoplasm] + Tungstate [extracellular] -> ADP [cytoplasm] + H+ [cytoplasm] + Phosphate [cytoplasm] + Tungstate [cytoplasm]. Tungstate transport via ABC system (periplasm) (EC 3.6.3.55), no gene assigned.
- ATP [cytoplasm] + Ferric 2,3-dihydroxybenzoylserine [extracellular] + H2O [cytoplasm] -> ADP [cytoplasm] + Ferric 2,3-dihydroxybenzoylserine [cytoplasm] + H+ [cytoplasm] + Phosphate [cytoplasm]. Ferric 2,3-dihydroxybenzoylserine transport via ABC system (periplasm), no gene assigned.
- ATP [cytoplasm] + H2O [cytoplasm] + Salmochelin-S2-Fe-III [extracellular] -> ADP [cytoplasm] + H+ [cytoplasm] + Phosphate [cytoplasm] + Salmochelin-S2-Fe-III [cytoplasm]. Salmochelin s2 Fe III transport via ABC system periplasm, no gene assigned.
- ATP [cytoplasm] + Fe-enterobactin [extracellular] + H2O [cytoplasm] -> ADP [cytoplasm] + Fe-enterobactin [cytoplasm] + H+ [cytoplasm] + Phosphate [cytoplasm]. Fe-enterobactin transport via ABC system (periplasm) (EC 3.6.3.34), no gene assigned.

Genes: THOM_0826, THOM_1399